Urea cycle in Erysipelotrichaceae bacterium sp. 3_1_53
Subsystem of AGORA 1.03 Erysipelotrichaceae bacterium sp. 3_1_53, a genome-scale metabolic model of Erysipelotrichaceae bacterium sp. 3_1_53. It holds 5 reactions and 4 genes.

1. N-acetylglutamate synthase, EC 2.3.1.1
   Acetyl-CoA + L-glutamate(1-) => N-acetyl-L-glutamate(2-) + CoA + H+  (cytosol)
   Genes: 658659.3.peg.2132

2. N-acetyl-g-glutamyl-phosphate reductase, EC 1.2.1.38
   2-acetamido-5-oxopentanoate + NADP+ + phosphate <=> N-acetyl-L-gamma-glutamyl phosphate(3-) + H+ + NADPH  (cytosol)
   Genes: 658659.3.peg.2133

3. Arginase, EC 3.5.3.1
   L-argininium(1+) + H2O => Ornithine + Urea  (cytosol)
   Genes: 658659.3.peg.2737

4. ornithine carbamoyltransferase, EC 2.1.3.3
   Carbamoyl phosphate + Ornithine <=> L-citrulline + H+ + phosphate  (cytosol)
   Genes: 658659.3.peg.2129

5. L-Glutamate 5-Semialdehyde Dehydratase (Spontaneous)
   L-Glutamate 5-semialdehyde => 1-Pyrroline-5-carboxylate + H2O + H+  (cytosol)

Genes: 658659.3.peg.2132, 658659.3.peg.2133, 658659.3.peg.2737, 658659.3.peg.2129